Lipopolysaccharide biosynthesis in Bacteroides pyogenes JCM 6292
Subsystem of AGORA2 Bacteroides pyogenes JCM 6292, a genome-scale metabolic model of Bacteroides pyogenes JCM 6292, version 2.01. It holds 29 reactions and 6 genes.

1. 3-Deoxy-D-manno-octulosonate synthase (KDOS), EC 4.1.2.23
   D-Arabinose + Pyruvate → 3-Deoxy-D-manno-2-octulosonate  (cytosol)

2. 3-deoxy-manno-octulosonate cytidylyltransferase (KDOCT2), EC 2.7.7.38
   CTP + 3-Deoxy-D-manno-2-octulosonate → CMP-3-deoxy-D-manno-octulosonate + Diphosphate  (cytosol)
   Genes: JCM6292_RS08460

3. 3-deoxy-D-manno-octulosonic acid transferase (CDOSKT), EC 2.4.99.13
   CMP-3-deoxy-D-manno-octulosonate + KDO-lipid IV(A) ⇌ CMP + H+ + KDO(2)-lipid IV(A)  (cytosol)
   Genes: JCM6292_RS02430

4. Endotoxin Synthesis (lauroyl transferase) (EDTXS1), EC 2.3.1.-
   Dodecanoyl-ACP (n-C12:0ACP) + KDO(2)-lipid IV(A) → acyl carrier protein + KDO(2)-lipid IV(A) with laurate  (cytosol)

5. Endotoxin Synthesis (myristoyl transferase) (EDTXS2), EC 2.3.1.-
   KDO(2)-lipid IV(A) with laurate + Myristoyl-ACP (n-C14:0ACP) → acyl carrier protein + KDO(2)-lipid (A)  (cytosol)

6. heptosyltransferase I (LPS core synthesis) (HEPT1), EC 2.4.1.-
   ADP-L-glycero-D-manno-heptose + KDO(2)-lipid (A) → ADP + H+ + heptosyl-kdo2-lipidA  (cytosol)

7. heptosyltransferase II (LPS core synthesis) (HEPT2), EC 2.4.1.-
   ADP-L-glycero-D-manno-heptose + heptosyl-kdo2-lipidA → ADP + H+ + heptosyl-heptosyl-kdo2-lipidA  (cytosol)

8. LPS heptose kinase I (LPS core synthesis) (HEPK1), EC 2.7.1.166
   ATP + heptosyl-heptosyl-kdo2-lipidA → ADP + H+ + phospho-heptosyl-heptosyl-kdo2-lipidA  (cytosol)

9. heptosyltransferase III (LPS core synthesis) (HEPT3), EC 2.4.1.-
   ADP-L-glycero-D-manno-heptose + phospho-heptosyl-heptosyl-kdo2-lipidA → ADP + H+ + heptosyl-phospho-heptosyl-heptosyl-kdo2-lipidA  (cytosol)

10. LPS heptose kinase II (LPS core synthesis) (HEPK2), EC 2.7.1.167
   ATP + heptosyl-phospho-heptosyl-heptosyl-kdo2-lipidA → ADP + H+ + phospho-heptosyl-phospho-heptosyl-heptosyl-kdo2-lipidA  (cytosol)

11. 3-deoxy-D-manno-octulosonic acid transferase III (LPS core biosynthesis) (MOAT3C), EC 2.4.99.12
   CMP-3-deoxy-D-manno-octulosonate + phospho-heptosyl-phospho-heptosyl-heptosyl-kdo2-lipidA → CMP + H+ + kdo-phospho-heptosyl-phospho-heptosyl-heptosyl-kdo2-lipidA  (cytosol)

12. rhamnosyltransferase I (LPS core biosynthesis) (RHAT1), EC 2.4.1.-
   dTDP-L-rhamnose + kdo-phospho-heptosyl-phospho-heptosyl-heptosyl-kdo2-lipidA → dTDP + H+ + inner core oligosaccharide lipid A (E coli)  (cytosol)

13. glucosyltransferase I (LPS core synthesis) (GLCTR1), EC 2.4.1.-
   inner core oligosaccharide lipid A (E coli) + UDPglucose → glucosyl-inner core oligosaccharide lipid A + H+ + UDP  (cytosol)

14. galactosyltransferase I (LPS core synthesis) (GALT1), EC 2.4.1.-
   glucosyl-inner core oligosaccharide lipid A + UDPglucose → galactosyl-glucosyl-inner core oligosaccharide lipid A + H+ + UDP  (cytosol)

15. glucosyltransferase II (LPS core synthesis) (GLCTR2), EC 2.4.1.-
   galactosyl-glucosyl-inner core oligosaccharide lipid A + UDPglucose → glucosyl-galactosyl-glucosyl-inner core oligosaccharide lipid A + H+ + UDP  (cytosol)

16. glucosyltransferase III (LPS core synthesis) (GLCTR3), EC 2.4.1.-
   glucosyl-galactosyl-glucosyl-inner core oligosaccharide lipid A + UDPglucose → glucosyl-glucosyl-galactosyl-glucosyl-inner core oligosaccharide lipid A + H+ + UDP  (cytosol)

17. heptosyltransferase IV (LPS core synthesis) (HEPT4), EC 2.4.1.56
   ADP-L-glycero-D-manno-heptose + glucosyl-glucosyl-galactosyl-glucosyl-inner core oligosaccharide lipid A → ADP + core oligosaccharide lipid A + H+  (cytosol)

18. 3-deoxy-D-manno-octulosonic acid transferase (MOAT), EC 2.4.99.12
   CMP-3-deoxy-D-manno-octulosonate + 2,3,23-Tetrakis(beta-hydroxymyristoyl)-D-glucosaminyl-1,6-beta-D-glucosamine 1,4-bisphosphate → CMP + H+ + KDO-lipid IV(A)  (cytosol)
   Genes: JCM6292_RS02430

19. sedoheptulose 7-phosphate isomerase (reversible) (S7PIr), EC 5.3.1.-
   Sedoheptulose 7-phosphate ⇌ D-Glycero-D-manno-heptose 7-phosphate  (cytosol)

20. D-glycero-D-manno-heptose 7-phosphate kinase (GMHEPK), EC 2.7.1.167, 2.7.7.70
   ATP + D-Glycero-D-manno-heptose 7-phosphate → ADP + D-Glycero-D-manno-heptose 1,7-bisphosphate + H+  (cytosol)

21. D-glycero-D-manno-heptose 1,7-bisphosphate phosphatase (GMHEPPA), EC 3.1.3.82, 3.1.3.83
   D-Glycero-D-manno-heptose 1,7-bisphosphate + H2O → D-Glycero-D-manno-heptose 1-phosphate + phosphate  (cytosol)

22. D-glycero-D-manno-hepose 1-phosphate adenyltransferase (GMHEPAT), EC 2.7.1.167, 2.7.7.70
   ATP + D-Glycero-D-manno-heptose 1-phosphate + H+ → ADP-D-glycero-D-manno-heptose + Diphosphate  (cytosol)

23. ADP-D-glycero-D-manno-heptose epimerase (AGMHE), EC 5.1.3.20
   ADP-D-glycero-D-manno-heptose → ADP-L-glycero-D-manno-heptose  (cytosol)

24. dTDP-4-dehydrorhamnose reductase, reversible (TDPDRRr), EC 1.1.1.133
   dTDP-4-dehydro-6-deoxy-L-mannose(2-) + H+ + NADPH ⇌ dTDP-L-rhamnose + NADP+  (cytosol)
   Genes: JCM6292_RS09390

25. UDP-3-O-acetylglucosamine deacetylase (UHGADA), EC 3.5.1.108
   H2O + UDP-3-O-(3-hydroxytetradecanoyl)-N-acetylglucosamine → Acetate + UDP-3-O-(3-hydroxytetradecanoyl)-D-glucosamine  (cytosol)

26. UDP-3-O-(3-hydroxymyristoyl)glucosamine acyltransferase (U23GAAT), EC 2.3.1.191
   (R)-3-Hydroxytetradecanoyl-[acyl-carrier protein] + UDP-3-O-(3-hydroxytetradecanoyl)-D-glucosamine → acyl carrier protein + H+ + UDP-2,3-bis(3-hydroxytetradecanoyl)glucosamine  (cytosol)

27. Lipid A disaccaride synthase (LPADSS), EC 2.4.1.182
   2,3-Bis(3-hydroxytetradecanoyl)-beta-D-glucosaminyl 1-phosphate + UDP-2,3-bis(3-hydroxytetradecanoyl)glucosamine → H+ + Lipid A Disaccharide + UDP  (cytosol)
   Genes: JCM6292_RS06360

28. Tetraacyldisaccharide 4kinase (TDSK), EC 2.7.1.130
   ATP + Lipid A Disaccharide → ADP + H+ + 2,3,23-Tetrakis(beta-hydroxymyristoyl)-D-glucosaminyl-1,6-beta-D-glucosamine 1,4-bisphosphate  (cytosol)
   Genes: JCM6292_RS09035

29. UDP-sugar hydrolase (USHD), EC 3.6.1.45
   H2O + UDP-2,3-bis(3-hydroxytetradecanoyl)glucosamine → 2 H+ + 2,3-Bis(3-hydroxytetradecanoyl)-beta-D-glucosaminyl 1-phosphate + UMP  (cytosol)
   Genes: JCM6292_RS11845